# Cardiolipin Biosynthesis CL(a-13:0/18:0/i-20:0/i-22:0) (SMP0320061)

Organism: Mus musculus
Category: Metabolite Pathway / Metabolic

## Reactions among these elements
1. Dihydroxyacetone phosphate + NADH => Glycerol 3-phosphate + NAD; catalyst: Glycerol-3-phosphate dehydrogenase [NAD(+)], cytoplasmic (Gpd1)
2. Anteisotridecanoyl-CoA + Glycerol 3-phosphate => Coenzyme A + LysoPA(a-13:0/0:0); catalyst: Glycerol-3-phosphate acyltransferase

## Proteins
Glycerol-3-phosphate dehydrogenase [NAD(+)], cytoplasmic (Gpd1, P13707); Glycerol-3-phosphate dehydrogenase [NAD(+)], cytoplasmic (Gpd1, Q5DTS5); 1-Acyl-sn-glycerol-3-phosphate acyltransferase epsilon (Agpat5, Q9D1E8); 1-acyl-sn-glycerol-3-phosphate acyltransferase epsilon (Agpat5, Q8CGN6); Phosphatidate cytidylyltransferase 2 (Cds2, Q99L43); Phosphatidate cytidylyltransferase 2 (Cds2, Q6NSU1); CDP-diacylglycerol--glycerol-3-phosphate 3-phosphatidyltransferase, mitochondrial (Pgs1, Q8BHF7); CDP-diacylglycerol--glycerol-3-phosphate 3-phosphatidyltransferase, mitochondrial (Pgs1, Q8R4R7); Phosphatidylglycerophosphatase and protein-tyrosine phosphatase 1 (Ptpmt1, Q66GT5); Phosphatidylglycerophosphatase and protein-tyrosine phosphatase 1 (Ptpmt1, Q9D622); Glycerol-3-phosphate acyltransferase; Cardiolipin synthase

## Genes in the diagram
Gpam, Crls1

## Metabolites
Anteisotridecanoyl-CoA; CDP-DG(i-20:0/i-22:0); Coenzyme A; Cytidine monophosphate; Cytidine triphosphate; Dihydroxyacetone phosphate; Glycerol 3-phosphate; Hydrogen Ion; LysoPA(a-13:0/0:0); NAD; NADH; PG(16:0/16:0); Phosphate; Pyrophosphate; Stearoyl-CoA; Water

## Description
Cardiolipin (CL) is an important component of the inner mitochondrial membrane where it constitutes about 20% of the total lipid composition. It is essential for the optimal function of numerous enzymes that are involved in mitochondrial energy metabolism (Wikipedia). Cardiolipin biosynthesis occurs mainly in the mitochondria, but there also exists an alternative synthesis route for CDP-diacylglycerol that takes place in the endoplasmic reticulum. This second route may supplement this pathway. All membrane-localized enzymes are coloured dark green in the image. First, dihydroxyacetone phosphate (or glycerone phosphate) from glycolysis is used by the cytosolic enzyme glycerol-3-phosphate dehydrogenase [NAD(+)] to synthesize sn-glycerol 3-phosphate. Second, the mitochondrial outer membrane enzyme glycerol-3-phosphate acyltransferase esterifies an acyl-group to the sn-1 position of sn-glycerol 3-phosphate to form 1-acyl-sn-glycerol 3-phosphate (lysophosphatidic acid or LPA). Third, the enzyme 1-acyl-sn-glycerol-3-phosphate acyltransferase converts LPA into phosphatidic acid (PA or 1,2-diacyl-sn-glycerol 3-phosphate) by esterifying an acyl-group to the sn-2 position of the glycerol backbone. PA is then transferred to the inner mitochondrial membrane to continue cardiolipin synthesis. Fourth, magnesium-dependent phosphatidate cytidylyltransferase catalyzes the conversion of PA into CDP-diacylglycerol. Fifth, CDP-diacylglycerol--glycerol-3-phosphate 3-phosphatidyltransferase synthesizes phosphatidylglycerophosphate (PGP). Sixth, phosphatidylglycerophosphatase and protein-tyrosine phosphatase dephosphorylates PGP to form phosphatidylglycerol (PG). Last, cardiolipin synthase catalyzes the synthesis of cardiolipin by transferring a phosphatidyl group from a second CDP-diacylglycerol to PG. It requires a divalent metal cation cofactor.

## References
PMID 3027100, PMID 3755721, PMID 3015943, PMID 1721057, PMID 16682971, PMID 16141072